One subsystem of AGORA2 Staphylococcus aureus subsp aureus 21345, a genome-scale metabolic model of Staphylococcus aureus subsp aureus 21345, version 2.01: 4 reactions and 3 genes.

1. 5-aminosalicylic acid acetylation
   5-Aminosalicylic Acid (Mesalamine) [extracellular space] + Acetyl-CoA [cytosol] → N-Acetyl-5-Aminosalicylic Acid [extracellular space] + CoA [cytosol]
   Genes: 904774.3.331_49.peg

2. Glycerone Phosphate Phosphohydrolase (Fostamatinib)
   O2 [extracellular space] + R788 (Fostamatinib) [extracellular space] → CO2 [extracellular space] + H+ [cytosol] + phosphate [cytosol] + R406 [extracellular space]
   Genes: 904774.3.221.peg

3. Cytidine Deaminase (Gemcitabine)
   Gemcitabine + H2O + H+ → 2,2-Difluorodeoxyuridine + Ammonium  (cytosol)
   Genes: 904774.3.294.peg

4. 5-aminosalicylic acid acetylation
   Acetyl-CoA [cytosol] + Isoniazid [extracellular space] ⇌ N-Acetylisoniazid [extracellular space] + CoA [cytosol]
   Genes: 904774.3.331_49.peg

Genes: 904774.3.331_49.peg, 904774.3.221.peg, 904774.3.294.peg

Subsystem: Drug metabolism